MetaCyc:reactive oxygen species degradation in an organism or community that the file does not name
Subsystem of Model Exported from COBRA Toolbox (emilpaulitz/PCM), a genome-scale metabolic model of an organism or community that the file does not name. It holds 4 reactions and 2 genes.

1. hydrogen-peroxide:hydrogen-peroxide oxidoreductase (R00009), EC 1.11.1.21, 1.11.1.6
   2 Hydrogen peroxide + 0.448082 prot_standard => 2 H2O, water + O2, oxygen  (chloroplast)
   Note: Imported from aragem model, gpr from Uniprot

2. superoxide:superoxide oxidoreductase (reversible) (R00275_REV), EC 1.15.1.1
   O2, oxygen + Hydrogen peroxide + 5.09417e-05 prot_G00446 => 2 H+, proton + 2 Superoxide  (chloroplast)
   Genes: ATJea_2G27420

3. superoxide:superoxide oxidoreductase (R00275), EC 1.15.1.1
   2 H+, proton + 2 Superoxide + 5.09417e-05 prot_G00446 => O2, oxygen + Hydrogen peroxide  (chloroplast)
   Genes: ATJea_2G27420

4. glutathione:hydrogen-peroxide oxidoreductase (R00274), EC 1.11.1.9
   Hydrogen peroxide + 2 Glutathione + 0.0106857 prot_Q9SZ54 => 2 H2O, water + Glutathione disulfide  (chloroplast)
   Genes: At4g31870
   Note: Imported from aragem model, gpr from Uniprot